One subsystem of 2015_07_22_model (marichards/methanococcus), a genome-scale metabolic model of an organism or community that the file does not name: 8 reactions and 1 gene.

1. ATP:nucleoside-diphosphate phosphatransferase, EC 2.7.4.6
   ATP + UDP ⇌ ADP + UTP  (cytosol)
   Genes: mmp0283

2. ATP:nucleoside-diphosphate phosphatransferase, EC 2.7.4.6
   ATP + dADP ⇌ ADP + dATP  (cytosol)
   Genes: mmp0283

3. ATP:nucleoside-diphosphate phosphatransferase, EC 2.7.4.6
   ATP + CDP ⇌ ADP + CTP  (cytosol)
   Genes: mmp0283

4. ATP:nucleoside-diphosphate phosphatransferase, EC 2.7.4.6
   ATP + dCDP ⇌ ADP + dCTP  (cytosol)
   Genes: mmp0283

5. ATP:nucleoside-diphosphate phosphatransferase, EC 2.7.4.6
   ATP + IDP ⇌ ADP + ITP  (cytosol)
   Genes: mmp0283

6. ATP:nucleoside-diphosphate phosphatransferase, EC 2.7.4.6
   ATP + dTDP ⇌ ADP + TTP  (cytosol)
   Genes: mmp0283

7. ATP:nucleoside-diphosphate phosphatransferase, EC 2.7.4.6
   ATP + dGDP ⇌ ADP + dGTP  (cytosol)
   Genes: mmp0283

8. ATP:nucleoside-diphosphate phosphatransferase, EC 2.7.4.6
   ATP + GDP ⇌ ADP + GTP  (cytosol)
   Genes: mmp0283

Subsystem: Purine Conversions; Pyrimidine Conversions